One subsystem of Path2Models BMID000000140393, a genome-scale metabolic model of Francisella tularensis subsp. tularensis (strain SCHU S4 / Schu 4): 23 reactions and 7 genes.
The model assigns no subsystems; reactions are grouped by the KEGG pathway of their KEGG reaction, so a group may be only a fragment of its pathway. Arrows are two-way because the pipeline did not curate directions.

1. Butanoyl-CoA:oxygen 2-oxidoreductase, EC 1.3.3.6, 1.3.8.1, 1.3.8.7, 1.3.99.-, 1.3.99.2, 1.3.99.3
   H(+) + crotonoyl-CoA(4-) + FADH2 <=> H(+) + butanoyl-CoA + FAD  (intracellular)
   Genes: FTT_1529

2. butanoyl-CoA:acetyl-CoA C-butanoyltransferase, EC 2.3.1.155, 2.3.1.16, 2.3.1.9
   CoA + 3-oxohexanoyl-CoA <=> acetyl-CoA(4-) + butanoyl-CoA  (intracellular)
   Genes: FTT_1531

3. Hexanoyl-CoA:acetyl-CoA C-acyltransferase, EC 2.3.1.155, 2.3.1.16, 2.3.1.9
   CoA + 3-oxooctanoyl-CoA <=> acetyl-CoA(4-) + hexanoyl-CoA  (intracellular)
   Genes: FTT_1531

4. Octanoyl-CoA:acetyl-CoA C-acyltransferase, EC 2.3.1.155, 2.3.1.16, 2.3.1.9
   CoA + 3-oxodecanoyl-CoA <=> acetyl-CoA(4-) + octanoyl-CoA(4-)  (intracellular)
   Genes: FTT_1531

5. Decanoyl-CoA:acetyl-CoA C-acyltransferase, EC 2.3.1.155, 2.3.1.16, 2.3.1.9
   CoA + 3-oxolauroyl-CoA <=> acetyl-CoA(4-) + decanoyl-CoA  (intracellular)
   Genes: FTT_1531

6. Lauroyl-CoA:acetyl-CoA C-acyltransferase, EC 2.3.1.155, 2.3.1.16, 2.3.1.9
   CoA + 3-oxotetradecanoyl-CoA <=> acetyl-CoA(4-) + lauroyl-CoA(4-)  (intracellular)
   Genes: FTT_1531

7. myristoyl-CoA:acetylCoA C-myristoyltransferase, EC 2.3.1.155, 2.3.1.16, 2.3.1.9
   CoA + 3-oxopalmitoyl-CoA(4-) <=> acetyl-CoA(4-) + myristoyl-CoA(4-)  (intracellular)
   Genes: FTT_1531

8. Tetradecanoyl-CoA:(acceptor) 2,3-oxidoreductase, EC 1.3.3.6, 1.3.8.7, 1.3.8.8, 1.3.8.9, 1.3.99.-, 1.3.99.13, 1.3.99.3
   H(+) + myristoyl-CoA(4-) + FAD <=> H(+) + FADH2 + trans-tetradec-2-enoyl-CoA  (intracellular)
   Genes: FTT_1529

9. Lauroyl-CoA:(acceptor) 2,3-oxidoreductase, EC 1.3.3.6, 1.3.8.7, 1.3.8.8, 1.3.99.-, 1.3.99.13, 1.3.99.3
   H(+) + lauroyl-CoA(4-) + FAD <=> H(+) + FADH2 + trans-dodec-2-enoyl-CoA(4-)  (intracellular)
   Genes: FTT_1529

10. Decanoyl-CoA:(acceptor) 2,3-oxidoreductase, EC 1.3.3.6, 1.3.8.7, 1.3.8.8, 1.3.99.-, 1.3.99.13, 1.3.99.3
   H(+) + FADH2 + trans-dec-2-enoyl-CoA <=> H(+) + decanoyl-CoA + FAD  (intracellular)
   Genes: FTT_1529

11. Octanoyl-CoA:oxygen 2-oxidoreductase, EC 1.3.3.6, 1.3.8.7, 1.3.8.8, 1.3.99.-, 1.3.99.13, 1.3.99.3
   H(+) + octanoyl-CoA(4-) + FAD <=> H(+) + FADH2 + trans-oct-2-enoyl-CoA  (intracellular)
   Genes: FTT_1529

12. Hexanoyl-CoA:(acceptor) 2,3-oxidoreductase, EC 1.3.3.6, 1.3.8.1, 1.3.8.7, 1.3.8.8, 1.3.99.-, 1.3.99.13, 1.3.99.2, 1.3.99.3
   H(+) + FADH2 + trans-hex-2-enoyl-CoA <=> H(+) + hexanoyl-CoA + FAD  (intracellular)
   Genes: FTT_1529

13. Fatty acid,reduced-flaboprotein:oxygen oxidoreductase (RH-hydroxylating or -epoxidizing), EC 1.14.14.1
   2-hydroxy fatty acid + H2O + an oxidized flavoprotein <=> a reduced flavoprotein + dioxygen + fatty acid anion  (intracellular)
   Genes: FTT_0632c

14. Aldehyde:NAD+ oxidoreductase, EC 1.2.1.3, 1.2.1.5
   H2O + aldehyde + NAD(+) <=> 2 H(+) + NADH(2-) + fatty acid anion  (intracellular)
   Genes: FTT_0552

15. (S)-3-Hydroxybutanoyl-CoA:NAD+ oxidoreductase, EC 1.1.1.157, 1.1.1.211, 1.1.1.35
   H(+) + NADH(2-) + acetoacetyl-CoA(4-) <=> (S)-3-hydroxybutanoyl-CoA(4-) + NAD(+)  (intracellular)
   Genes: FTT_1530

16. (S)-hydroxyhexanoyl-CoA:NAD+ oxidoreductase, EC 1.1.1.211, 1.1.1.35
   H(+) + NADH(2-) + 3-oxohexanoyl-CoA <=> (S)-3-hydroxyhexanoyl-CoA + NAD(+)  (intracellular)
   Genes: FTT_1530

17. (S)-hydroxyoctanoyl-CoA:NAD+ oxidoreductase, EC 1.1.1.211, 1.1.1.35
   H(+) + NADH(2-) + 3-oxooctanoyl-CoA <=> (S)-3-hydroxyoctanoyl-CoA + NAD(+)  (intracellular)
   Genes: FTT_1530

18. (S)-hydroxydecanoyl-CoA:NAD+ oxidoreductase, EC 1.1.1.211, 1.1.1.35
   H(+) + NADH(2-) + 3-oxodecanoyl-CoA <=> (S)-3-hydroxydecanoyl-CoA + NAD(+)  (intracellular)
   Genes: FTT_1530

19. (S)-3-hydroxydodecanoyl-CoA:NAD+ oxidoreductase, EC 1.1.1.211, 1.1.1.35
   H(+) + NADH(2-) + 3-oxolauroyl-CoA <=> (S)-3-hydroxylauroyl-CoA + NAD(+)  (intracellular)
   Genes: FTT_1530

20. (S)-3-Hydroxytetradecanoyl-CoA:NAD+ oxidoreductase, EC 1.1.1.211, 1.1.1.35
   H(+) + NADH(2-) + 3-oxotetradecanoyl-CoA <=> (S)-3-hydroxytetradecanoyl-CoA + NAD(+)  (intracellular)
   Genes: FTT_1530

21. (S)-3-Hydroxyhexadecanoyl-CoA:NAD+ oxidoreductase, EC 1.1.1.211, 1.1.1.35
   H(+) + NADH(2-) + 3-oxopalmitoyl-CoA(4-) <=> NAD(+) + (S)-3-hydroxypalmitoyl-CoA  (intracellular)
   Genes: FTT_1530

22. Palmitoyl-CoA:oxygen 2-oxidoreductase, EC 1.3.3.6, 1.3.8.7, 1.3.8.8, 1.3.8.9, 1.3.99.-, 1.3.99.13, 1.3.99.3
   H(+) + palmitoyl-CoA + FAD <=> H(+) + FADH2 + (E)-hexadec-2-enoyl-CoA  (intracellular)
   Genes: FTT_1529

23. Palmitate:CoA ligase (AMP-forming), EC 6.2.1.12, 6.2.1.3
   diphosphate(3-) + AMP + palmitoyl-CoA <=> palmitate + CoA + ATP  (intracellular)
   Genes: FTT_1254 or FTT_1528

Subsystem: Fatty acid degradation